Generated from BioCyc Pathway/Genome Database (eriwitt/HelpColForPTools): genome-scale metabolic model of an organism or community that the file does not name
File Swe099eec_20181120_crotonate.xml in the GitHub repository eriwitt/HelpColForPTools.

The model has 1416 reactions, 1499 metabolites and 646 genes. Metabolites by compartment: CCO-CYTOSOL 1378, CCO-EXTRACELLULAR 115, CCO-PM-BAC-POS 6.

Subsystems (reactions, genes):
- Reactions with no subsystem: 900, 413
- Other: 29, 0
- palmitate biosynthesis II (type II fatty acid synthase): 27, 7
- fatty acid beta-oxidation I: 25, 17
- tRNA charging: 20, 21
- fatty acid elongation -- saturated: 15, 5
- glycolysis III (from glucose): 13, 10
- oleate biosynthesis IV (anaerobic): 13, 6
- L-histidine biosynthesis: 11, 10
- flavin biosynthesis I (bacteria and plants): 9, 5
- TCA cycle I (prokaryotic): 8, 5
- L-arginine biosynthesis II (acetyl cycle): 8, 5
- palmitoleate biosynthesis I (from (5Z)-dodec-5-enoate): 8, 6
- L-isoleucine biosynthesis II: 8, 11
- pentose phosphate pathway (non-oxidative branch): 7, 4
- PWY-7560, NONMEVIPP-PWY, PWY-5121: 7, 6
- PWY-6386, PWY-6387, PEPTIDOGLYCANSYN-PWY: 6, 8
- L-lysine biosynthesis III: 6, 4
- pyrimidine deoxyribonucleotides de novo biosynthesis I: 6, 4
- TRPSYN-PWY, PWY-6629: 6, 7
- L-leucine biosynthesis: 6, 8
- UDP-N-acetyl-D-glucosamine biosynthesis I: 6, 3
- PWY-6163, ARO-PWY, PWY-6630, PWY-6629, PWY-6628: 6, 5
- L-proline biosynthesis I: 5, 3
- 6-hydroxymethyl-dihydropterin diphosphate biosynthesis I: 5, 3
- tetrapyrrole biosynthesis I (from glutamate): 5, 5
- ARGSYNBSUB-PWY, PWY-7791, PWY-7790, PWY-5686, PWY0-162: 5, 2
- (5Z)-dodecenoate biosynthesis I: 5, 6
- PYRUVDEHYD-PWY, PWY-5482: 5, 1
- stearate biosynthesis II (bacteria and plants): 5, 7
- inosine-5'-phosphate biosynthesis II: 5, 4
- adenosylcobalamin salvage from cobalamin: 5, 1
- L-glutamate degradation V (via hydroxyglutarate): 5, 19
- 5-aminoimidazole ribonucleotide biosynthesis I: 4, 4
- PWY-7176, PWY0-162: 4, 5
- phosphopantothenate biosynthesis I: 4, 4
- gondoate biosynthesis (anaerobic): 4, 6
- coenzyme A biosynthesis I (prokaryotic): 4, 3
- PWY-5667, PWY4FS-8: 4, 3
- PWY-7221, PWY-6125: 4, 3
- L-valine biosynthesis: 4, 5
- PWY-7791, PWY-7790, PWY-5686, PWY0-162: 4, 4
- siroheme biosynthesis: 4, 2
- cis-vaccenate biosynthesis: 4, 5
- PWY-7197, PWY-7184: 3, 2
- adenosine ribonucleotides de novo biosynthesis: 3, 3
- pyrimidine deoxyribonucleosides degradation: 3, 2
- biotin-carboxyl carrier protein assembly: 3, 2
- inosine 5'-phosphate degradation: 3, 5
- PWY-5084, TCA: 3, 1
- L-selenocysteine biosynthesis I (bacteria): 3, 3
- pyridoxal 5'-phosphate biosynthesis II: 3, 1
- tetrahydrofolate biosynthesis: 3, 2
- 2-oxoisovalerate decarboxylation to isobutanoyl-CoA: 3, 2
- GLYCLEAV-PWY, GLYCINE-SYN2-PWY: 3, 4
- NAD de novo biosynthesis I (from aspartate): 3, 3
- PWY-5653, PYRIDNUCSYN-PWY: 3, 3
- SERSYN-PWY, SER-GLYSYN-PWY: 3, 6
- peptidoglycan biosynthesis I (meso-diaminopimelate containing): 2, 2
- di-trans,poly-cis-undecaprenyl phosphate biosynthesis: 2, 2
- L-asparagine biosynthesis III (tRNA-dependent): 2, 4
- L-cysteine biosynthesis I: 2, 3
- glutaminyl-tRNAgln biosynthesis via transamidation: 2, 4
- PWY-6387, PEPTIDOGLYCANSYN-PWY: 2, 3
- lipoate salvage I: 2, 1
- PHESYN, PWY-6628: 2, 2
- PWY-7222, PWY-6125: 2, 2
- fatty acid biosynthesis initiation I: 2, 2
- S-adenosyl-L-methionine salvage I: 2, 0
- PWY-5676, P162-PWY: 2, 7
- TYRSYN, PWY-6630: 2, 2
- UDP-N-acetyl-alpha-D-mannosaminouronate biosynthesis: 2, 3
- HOMOSER-THRESYN-PWY, THRESYN-PWY: 2, 2
- PWY-6164, ARO-PWY, PWY-6630, PWY-6629, PWY-6628: 2, 6
- PWY-5482, PWY0-1312, PWY-5485, P142-PWY, PWY-5676: 2, 2
- pyrimidine ribonucleosides degradation: 2, 2
- thiamine diphosphate biosynthesis III (Staphylococcus): 2, 2
- thiamine salvage II: 2, 2
- PWY-7977, HOMOSERSYN-PWY, THRESYN-PWY, PWY-2942: 2, 2
- GDP-mannose biosynthesis: 2, 5
- acyl carrier protein activation: 2, 1
- UDP-N-acetylmuramoyl-pentapeptide biosynthesis II (lysine-containing): 2, 2
- spermidine biosynthesis I: 2, 3
- PRPP biosynthesis: 2, 1
- CDP-diacylglycerol biosynthesis III: 2, 2
- HOMOSERSYN-PWY, THRESYN-PWY: 2, 1
- cardiolipin biosynthesis I: 2, 1
- carbon monoxide oxidation to CO2: 2, 2
- N6-L-threonylcarbamoyladenosine37-modified tRNA biosynthesis: 2, 3
- GDP-L-fucose biosynthesis I (from GDP-D-mannose): 2, 1
- hydrogen production III: 1, 1
- guanylyl molybdenum cofactor biosynthesis: 1, 2
- [2Fe-2S] iron-sulfur cluster biosynthesis: 1, 2
- heptaprenyl diphosphate biosynthesis: 1, 2
- ASPARTATESYN-PWY, THRESYN-PWY, ASPARTATE-DEG1-PWY: 1, 2
- acetyl-CoA fermentation to butanoate: 1, 1
- 4-amino-2-methyl-5-diphosphomethylpyrimidine biosynthesis: 1, 1
- ATP biosynthesis: 1, 8
- PWY0-823, PWY-40: 1, 1
- UMP biosynthesis II: 1, 2
- pyrimidine nucleobases salvage I: 1, 1
- PWY-6890, PWY-6910, PWY-6897: 1, 1
- MANNCAT-PWY, PWY-5659: 1, 1
- L-glutamine biosynthesis I: 1, 2
- PWY-5041, METHIONINE-DEG1-PWY, PWY-6151: 1, 1
- formate oxidation to CO2: 1, 12
- PWY-5686, PWY0-162: 1, 1
- PWY-2161, PWY-1722: 1, 1
- PWY-6898, PWY-6907: 1, 1
- formate assimilation into 5,10-methylenetetrahydrofolate: 1, 2
- ASPARAGINESYN-PWY, ASPARAGINE-BIOSYNTHESIS, PWY0-1325: 1, 1
- beta-alanine biosynthesis III: 1, 1
- PWY-5535, P162-PWY: 1, 0
- L-methionine biosynthesis IV: 1, 1
- NONMEVIPP-PWY, PWY-5121: 1, 1
- L-alanine biosynthesis III: 1, 1
- PWY-5123, PWY-5121: 1, 1
- PWY-4381, PWY0-1264: 1, 3
- nitrogen fixation I (ferredoxin): 1, 1
- UDP-alpha-D-glucuronate biosynthesis (from UDP-glucose): 1, 3
- PWY-5188, TRNA-CHARGING-PWY: 1, 2
- PWY-6613, PWY-1722: 1, 2
- UMP biosynthesis III: 1, 1
- PWY0-823, PWY0-1299, PWY-40: 1, 2
- GLUTAMINDEG-PWY, HISTSYN-PWY, PWY-6466, ASPARAGINE-BIOSYNTHESIS, PWY0-1325, ARGSYNBSUB-PWY, PWY-7791, PWY-7790, PWY-5686, PWY-7221, PWY-6125, PWY-7176, PWY0-162: 1, 7
- NAD biosynthesis from 2-amino-3-carboxymuconate semialdehyde: 1, 0
- ASPARAGINE-BIOSYNTHESIS, PWY0-1325: 1, 1
- PWY0-862, PWY-5971: 1, 1
- PWY-6910, PWY-6897: 1, 1
- PWY-7221, PWY-6125, PWY-5695: 1, 1
- PWY-5041, METHIONINE-DEG1-PWY, SAM-PWY, PWY-6151: 1, 1
- PWY-5676, P162-PWY, PWY1-3: 1, 6
- PWY-5676, PWY1-3: 1, 1
- PWY-5120, PWY-5121: 1, 1
- PWY-7664, PWY-5971: 1, 1
- pyruvate fermentation to acetate II: 1, 1
- ANAGLYCOLYSIS-PWY, UDPNAGSYN-PWY, PWY-5659: 1, 1
- PWY-2161, GLYSYN-PWY, SER-GLYSYN-PWY: 1, 1
- P142-PWY, PWY-5493: 1, 8
- CDP-diacylglycerol biosynthesis II: 1, 2
- UDP-alpha-D-galactose biosynthesis: 1, 2
- PWY-7560, NONMEVIPP-PWY, PWY-5123, PWY-5121: 1, 1
- TYRSYN, PWY-6630, PHESYN, PWY-6628: 1, 1
- S-methyl-5'-thioadenosine degradation II: 1, 1
- PWY-5041, METHIONINE-DEG1-PWY: 1, 1
- PWY-5981, PWY0-1319: 1, 1
- cyanophycin metabolism: 1, 1
- L-glutamate biosynthesis III: 1, 1
- P162-PWY, GLUTAMATE-DEG1-PWY: 1, 1
- PWY-6121, PWY-6613: 1, 1
- PWY-5981, PWY-5667, PWY4FS-8, PWY0-1319: 1, 1
- pyrimidine deoxyribonucleotide phosphorylation: 1, 1
- PWY-5493, PWY-5485: 1, 1
- PWY-5122, PWY-5123, PWY-5121: 1, 1
- methylerythritol phosphate pathway II: 1, 1
- PWY-5041, PWY-6151: 1, 2

Biomass reaction biomass: 0.42814 L-alanine + 0.0474868 L-cysteine + 0.238013 L-aspartate + 0.342462 L-glutamate + 0.132696 L-phenylalanine + 0.362315 glycine + 0.052214 L-histidine + 0.317804 L-isoleucine + 0.31742 L-lysine + 0.335397 L-leucine + 0.132136 L-methionine + 0.169442 L-asparagine + 0.169602 L-proline + 0.13714 L-glutamine + 0.197761 L-arginine + 0.224932 L-serine + 0.234119 L-threonine + 0.355534 L-valine + 0.0307978 L-tryptophan + 0.109354 L-tyrosine + 0.0175744 dATP + 0.0175461 dTTP + 0.0141763 dGTP + 0.0144034 dCTP + 19.1058 ATP + 0.0812823 UTP + 0.127225 GTP + 0.0950902 CTP + 18.9977 H2O + 4.9e-09 thiamine diphosphate + 1e-10 adenosylcobalamin + 6.8e-09 biotin + 8e-09 (R)-lipoate + 0.00949563 Mg2+ + 0.00225431 Ca2+ + 1.0045e-06 Mn2+ + 5.5704e-06 Co2+ + 0.0972242 chloride + 4.99985e-05 Fe2+ + 0.000576 coenzyme A + 0.000223 pyridoxal 5'-phosphate + 1e-05 S-adenosyl-L-methionine + 0.000223 FAD + 0.001831 NAD+ + 0.000447 NADP+ + 0.000223 siroheme + 0.32 (3R)-3-hydroxybutanoyl-CoA + 0.003024 palmitoyl-CoA + 0.000189 stearoyl-CoA + 0.002268 myristoyl-CoA + 0.013894 ditrans,octacis-undecaprenyldiphospho-[(N-acetyl-beta-D-glucosaminyl)-(1,4)-]-N-acetyl-alpha-D-muramoyl-L-alanyl-gamma-D-glutamyl-meso-2,6-diaminopimeloyl-D-alanyl-D-alanine => 18.9977 ADP + 18.9977 phosphate + 18.9977 H+ + 0.0637002 diphosphate